Squalene and cholesterol synthesis in Streptococcus agalactiae GB00082
Subsystem of AGORA2 Streptococcus agalactiae GB00082, a genome-scale metabolic model of Streptococcus agalactiae GB00082, version 2.01. It holds 7 reactions and 14 genes.

reaction | equation | compartment | EC | gene rule | PMID
(2E,6E)-farnesyl-diphosphate diphosphate-lyase(alpha-farnesene-forming) | Farnesyl diphosphate <-> alpha-Farnesene + Diphosphate | cytosol | - | WP_001269902.1 or SAG0306_RS118100 | -
Hydroxymethylglutaryl CoA reductase (ir) | 2 H+ + Hydroxymethylglutaryl-CoA + 2 NADH -> CoA + (R)-mevalonate + 2 NAD+ | cytosol | 1.1.1.88 | SAG0306_RS118405 | -
Mevalonate Kinase (ATP) Cytosol | ATP + (R)-mevalonate -> (R)-5-phosphonatomevalonate(3-) + ADP + H+ | cytosol | - | (WP_000659719.1 or SAG0306_RS118360) or (scrK [WP_000164274.1] or SAG0306_RS115010) | -
Phosphomevalonate Kinase, Cytosol | (R)-5-phosphonatomevalonate(3-) + ATP -> (R)-5-Diphosphomevalonate + ADP | cytosol | - | SAG0306_RS118370 or WP_000241520.1 | -
Diphosphomevalonate Decarboxylase, Cytosol | (R)-5-Diphosphomevalonate + ATP -> ADP + CO2 + Isopentenyl diphosphate + phosphate | cytosol | - | WP_000348826.1 or SAG0306_RS118365 | -
Isopentenyl-Diphosphate D-Isomerase | Isopentenyl diphosphate <-> Dimethylallyl diphosphate | cytosol | 5.3.3.2 | SAG0306_RS118375 | -
Hydroxymethylglutaryl CoA synthase | CoA + H+ + Hydroxymethylglutaryl-CoA <-> Acetoacetyl-CoA + Acetyl-CoA + H2O | cytosol | 2.3.3.10 | SAG0306_RS118410 or WP_001244949.1 | -